Pathway: Metabolic pathways - Corynebacterium casei (part 6 of 6)
KEGG pathway ccg01100
Organism: Corynebacterium casei (Prokaryotes > Bacteria > Actinomycetota > Corynebacterium)
Genes are placed on KEGG's reference pathway by orthology. The organism may not use every step.

Further reactions
- D-Gluconic acid <=> 6-Phospho-D-gluconate. ATP + D-Gluconic acid <=> ADP + 6-Phospho-D-gluconate (R01737, EC 2.7.1.12). Catalysed by gluconokinase: CCASEI_04260.
- O-Phospho-L-serine <=> L-Cysteine. O-Phospho-L-serine + Hydrogen sulfide <=> L-Cysteine + Orthophosphate (R07274, EC 2.5.1.47). Catalysed by cysteine synthase: CCASEI_12050.
- Thiamine <=> 5-(2-Hydroxyethyl)-4-methylthiazole + 4-Amino-5-hydroxymethyl-2-methylpyrimidine. Thiamine + H2O <=> 4-Amino-5-hydroxymethyl-2-methylpyrimidine + 5-(2-Hydroxyethyl)-4-methylthiazole + H+ (R02133, EC 3.5.99.2). Catalysed by thiaminase (transcriptional activator TenA): CCASEI_00610, CCASEI_00615.
- 4-Amino-5-aminomethyl-2-methylpyrimidine <=> 4-Amino-5-hydroxymethyl-2-methylpyrimidine. 4-Amino-5-aminomethyl-2-methylpyrimidine + H2O <=> 4-Amino-5-hydroxymethyl-2-methylpyrimidine + Ammonia (R09993, EC 3.5.99.2). Catalysed by thiaminase (transcriptional activator TenA): CCASEI_00610, CCASEI_00615.
- dTTP <=> dTMP. dTTP + H2O <=> dTMP + Diphosphate (R11323, EC 3.6.1.-). Catalysed by nucleoside triphosphate pyrophosphatase: CCASEI_03585.
- Thymidine <=> dTMP. dTMP + H2O <=> Thymidine + Orthophosphate (R01569, EC 3.1.3.5). Catalysed by 5'-nucleotidase: CCASEI_06805; 5'-nucleotidase: CCASEI_05070.
- Biotin <=> Biotinyl-5'-AMP. ATP + Biotin <=> Diphosphate + Biotinyl-5'-AMP (R01074, EC 6.3.4.15). Catalysed by BirA family transcriptional regulator, biotin operon repressor / biotin---[acetyl-CoA-carboxylase] ligase: CCASEI_03635.
- Biotinyl-5'-AMP <=> Holo-[carboxylase]. Biotinyl-5'-AMP + Apo-[carboxylase] <=> AMP + Holo-[carboxylase] (R05145, EC 6.3.4.15). Catalysed by BirA family transcriptional regulator, biotin operon repressor / biotin---[acetyl-CoA-carboxylase] ligase: CCASEI_03635.
- HCO3- <=> CO2. HCO3- + H+ <=> CO2 + H2O (R10092, EC 4.2.1.1). Catalysed by carbonic anhydrase: CCASEI_12465.
- ADP-glucose <=> alpha-Maltose 1-phosphate. ADP-glucose + D-Glucose 1-phosphate <=> ADP + alpha-Maltose 1-phosphate (R11530, EC 2.4.1.342). Catalysed by alpha-maltose-1-phosphate synthase: CCASEI_09005.
- alpha-Maltose 1-phosphate <=> Amylose. alpha-Maltose 1-phosphate + Amylose(n) <=> Orthophosphate + Amylose(n+2) (R09994, EC 2.4.99.16). Catalysed by starch synthase (maltosyl-transferring): CCASEI_08570.
- Starch <=> Dextrin. Starch <=> Dextrin + Maltose (R02112, EC 3.2.1.1). Catalysed by maltose alpha-D-glucosyltransferase / alpha-amylase: CCASEI_03605.
- Maltodextrin <=> Maltose. Maltodextrin + H2O <=> Maltose (R11262, EC 3.2.1.1). Catalysed by maltose alpha-D-glucosyltransferase / alpha-amylase: CCASEI_03605.
- Maltose <=> alpha,alpha-Trehalose (R01557, EC 5.4.99.16). Catalysed by maltose alpha-D-glucosyltransferase / alpha-amylase: CCASEI_03605.
- Maltose <=> D-Glucose. Amylose + n D-Glucose <=> n Maltose (R05196, EC 2.4.1.25). Catalysed by 4-alpha-glucanotransferase: CCASEI_04450.
- Tetrahydrobiopterin <=> 7,8-Dihydrobiopterin. Tetrahydrobiopterin + NADP+ <=> 7,8-Dihydrobiopterin + NADPH + H+ (R11765, EC 1.5.1.3). Catalysed by dihydrofolate reductase: CCASEI_10210.
- Galactosylceramide <=> GM4. Galactosylceramide + N-Acetylneuraminate <=> GM4 + H2O (R04018, EC 3.2.1.18). Catalysed by sialidase-1: CCASEI_03525.
- Reduced FMN <=> FMN. Reduced FMN + NADP+ <=> FMN + NADPH + H+ (R05706, EC 1.5.1.38). Catalysed by FMN reductase: CCASEI_06850, CCASEI_13900.
- 2-Hydroxyhepta-2,4-dienedioate <=> 2,4-Dihydroxyhept-2-enedioate. 2-Hydroxyhepta-2,4-dienedioate + H2O <=> 2,4-Dihydroxyhept-2-enedioate (R06897, EC 4.2.1.-). Catalysed by 2-oxo-hept-3-ene-1,7-dioate hydratase: CCASEI_13850.
- 2-Oxohept-3-enedioate <=> 2,4-Dihydroxyhept-2-enedioate. 2-Oxohept-3-enedioate + H2O <=> 2,4-Dihydroxyhept-2-enedioate (R04132, EC 4.2.1.-). Catalysed by 2-oxo-hept-3-ene-1,7-dioate hydratase: CCASEI_13850.
- Molybdoenzyme molybdenum cofactor <=> Guanylyl molybdenum cofactor. Molybdoenzyme molybdenum cofactor + GTP <=> Guanylyl molybdenum cofactor + Diphosphate (R11581, EC 2.7.7.77). Catalysed by molybdenum cofactor guanylyltransferase: CCASEI_08740.
- 5-Oxoproline <=> L-Glutamate. ATP + 5-Oxoproline + 2 H2O <=> ADP + Orthophosphate + L-Glutamate (R00251, EC 3.5.2.9). Catalysed by 5-oxoprolinase (ATP-hydrolysing) subunit A: CCASEI_13275.
- Propanoate <=> Propanoyl-CoA. ATP + Propanoate + CoA <=> AMP + Diphosphate + Propanoyl-CoA (R00925, EC 6.2.1.1). Catalysed by acetyl-CoA synthetase: CCASEI_04175.
- Propanoate <=> Propanoyl phosphate. ATP + Propanoate <=> ADP + Propanoyl phosphate (R01353, EC 2.7.2.1). Catalysed by acetate kinase: CCASEI_12775.
- D-Tagatose 6-phosphate <=> D-Tagatose 1,6-bisphosphate. D-Tagatose 6-phosphate + ATP <=> D-Tagatose 1,6-bisphosphate + ADP (R03236, EC 2.7.1.11). Catalysed by ATP-dependent phosphofructokinase / diphosphate-dependent phosphofructokinase: CCASEI_08440.
- myo-Inositol 4-phosphate <=> myo-Inositol. myo-Inositol 4-phosphate + H2O <=> myo-Inositol + Orthophosphate (R01186, EC 3.1.3.25). Catalysed by myo-inositol-1(or 4)-monophosphatase: CCASEI_05755, CCASEI_06610.
- 4-Aminobutyraldehyde <=> 4-Aminobutanoate. 4-Aminobutyraldehyde + NADP+ + H2O <=> 4-Aminobutanoate + NADPH + H+ (R01986, EC 1.2.1.3). Catalysed by aldehyde dehydrogenase (NAD+): CCASEI_03125.
- 4-Aminobutyraldehyde <=> 4-Aminobutanoate. 4-Aminobutyraldehyde + NAD+ + H2O <=> 4-Aminobutanoate + NADH + H+ (R02549, EC 1.2.1.19, 1.2.1.3). Catalysed by aldehyde dehydrogenase (NAD+): CCASEI_03125; aminobutyraldehyde dehydrogenase: CCASEI_03820.
- 3,4-Dihydroxymandelaldehyde <=> 3,4-Dihydroxyphenylethyleneglycol. 3,4-Dihydroxyphenylethyleneglycol + NAD+ <=> 3,4-Dihydroxymandelaldehyde + NADH + H+ (R04880, EC 1.1.1.1). Catalysed by alcohol dehydrogenase, propanol-preferring: CCASEI_13985.
- Creatinine <=> N-Methylhydantoin. Creatinine + H2O <=> N-Methylhydantoin + Ammonia (R02922, EC 3.5.4.21). Catalysed by cytosine/creatinine deaminase: CCASEI_00530; cytosine/creatinine deaminase: CCASEI_00495.
- L-Glutamate 5-semialdehyde <=> L-Glutamate. L-Glutamate 5-semialdehyde + NAD+ + H2O <=> L-Glutamate + NADH + H+ (R00245, EC 1.2.1.88). Catalysed by RHH-type transcriptional regulator, proline utilization regulon repressor / proline dehydrogenase / delta 1-pyrroline-5-carboxylate dehydrogenase: CCASEI_12960.
- 3'-Phosphoadenylyl sulfate <=> Adenylyl sulfate. 3'-Phosphoadenylyl sulfate + H2O <=> Adenylyl sulfate + Orthophosphate (R00508, EC 3.1.3.7). Catalysed by 3'(2'), 5'-bisphosphate nucleotidase: CCASEI_10200; bifunctional oligoribonuclease and PAP phosphatase NrnA: CCASEI_06190.
- UDP-L-arabinose <=> UDP-L-arabinofuranose (R09009, EC 5.4.99.9). Catalysed by UDP-galactopyranose mutase: CCASEI_13215.
- Raffinose <=> Melibiose. Raffinose + H2O <=> Melibiose + D-Fructose (R02410, EC 3.2.1.26). Catalysed by beta-fructofuranosidase: CCASEI_02840, CCASEI_09010.
- Stachyose <=> D-Gal alpha 1->6D-Gal alpha 1->6D-Glucose. Stachyose + H2O <=> D-Gal alpha 1->6D-Gal alpha 1->6D-Glucose + D-Fructose (R03635, EC 3.2.1.26). Catalysed by beta-fructofuranosidase: CCASEI_02840, CCASEI_09010.
- sn-Glycerol 3-phosphate <=> Glycerol. sn-Glycerol 3-phosphate + H2O <=> Glycerol + Orthophosphate (R00841, EC 3.1.3.21). Catalysed by glycerol-1-phosphatase: CCASEI_07720.
- sn-Glycerol 3-phosphate <=> Glycerone phosphate. sn-Glycerol 3-phosphate + NAD+ <=> Glycerone phosphate + NADH + H+ (R00842, EC 1.1.1.94). Catalysed by glycerol-3-phosphate dehydrogenase (NAD(P)+): gpsA (CCASEI_08040).
- sn-Glycerol 3-phosphate <=> Glycerone phosphate. sn-Glycerol 3-phosphate + NADP+ <=> Glycerone phosphate + NADPH + H+ (R00844, EC 1.1.1.94). Catalysed by glycerol-3-phosphate dehydrogenase (NAD(P)+): gpsA.
- sn-Glycerol 3-phosphate <=> Glycerol. ATP + Glycerol <=> ADP + sn-Glycerol 3-phosphate (R00847, EC 2.7.1.30). Catalysed by glycerol kinase: glpK (CCASEI_13240).
- N-Acetyl-D-glucosamine 6-phosphate <=> D-Glucosamine 6-phosphate. N-Acetyl-D-glucosamine 6-phosphate + H2O <=> D-Glucosamine 6-phosphate + Acetate (R02059, EC 3.5.1.25). Catalysed by N-acetylglucosamine-6-phosphate deacetylase: CCASEI_11190.
- N-Acetyl-D-glucosamine 6-phosphate <=> N-Acetyl-D-mannosamine 6-phosphate (R02087, EC 5.1.3.9). Catalysed by N-acylglucosamine-6-phosphate 2-epimerase: CCASEI_11200.
- CDP-diacylglycerol <=> Phosphatidylglycerophosphate. CDP-diacylglycerol + sn-Glycerol 3-phosphate <=> CMP + Phosphatidylglycerophosphate (R01801, EC 2.7.8.5). Catalysed by CDP-diacylglycerol---glycerol-3-phosphate 3-phosphatidyltransferase: CCASEI_06285, CCASEI_06720.
- Cardiolipin <=> Phosphatidylglycerol. 2 Phosphatidylglycerol <=> Cardiolipin + Glycerol (R07390, EC 2.7.8.-). Catalysed by cardiolipin synthase A/B: CCASEI_12735.
- D-Glucose 6-phosphate <=> D-Glucose. ATP + D-Glucose <=> ADP + D-Glucose 6-phosphate (R00299, EC 2.7.1.2). Catalysed by glucokinase: CCASEI_05405, CCASEI_11195.
- D-Glucose 6-phosphate <=> D-Fructose 6-phosphate (R00771, EC 5.3.1.9). Catalysed by glucose-6-phosphate isomerase: pgi.
- D-Glucose 6-phosphate <=> 1D-myo-Inositol 3-phosphate (R07324, EC 5.5.1.4). Catalysed by myo-inositol-1-phosphate synthase: CCASEI_13585.
- D-Ornithine <=> D-Arginine. D-Arginine + H2O <=> D-Ornithine + Urea (R02458, EC 3.5.3.10). Catalysed by guanidinobutyrase / D-arginase: CCASEI_04055.
- Cys-Gly <=> Glycine + L-Cysteine. Cys-Gly + H2O <=> L-Cysteine + Glycine (R00899, EC 3.4.11.1, 3.4.11.2). Catalysed by leucyl aminopeptidase: CCASEI_05330; aminopeptidase N: CCASEI_11085, CCASEI_14090.
- R-S-Cysteinylglycine <=> S-Substituted L-cysteine. R-S-Cysteinylglycine + H2O <=> S-Substituted L-cysteine + Glycine (R04951, EC 3.4.11.1, 3.4.11.2). Catalysed by leucyl aminopeptidase: CCASEI_05330; aminopeptidase N: CCASEI_11085, CCASEI_14090.
- Nitroalkane <=> Nitrite. Ethylnitronate + Oxygen + Reduced FMN <=> Acetaldehyde + Nitrite + FMN + H2O (R00025, EC 1.13.12.16). Catalysed by nitronate monooxygenase: CCASEI_09770.
- L-Asparagine <=> L-Aspartate. L-Asparagine + H2O <=> L-Aspartate + Ammonia (R00485, EC 3.5.1.1). Catalysed by L-asparaginase: CCASEI_05605.
- Formamide <=> Ammonia. Formamide + H2O <=> Formate + Ammonia (R00524, EC 3.5.1.49). Catalysed by formamidase: amiF (CCASEI_00230).
- L-Asparagine <=> L-Aspartate. ATP + L-Aspartate + L-Glutamine + H2O <=> AMP + Diphosphate + L-Asparagine + L-Glutamate (R00578, EC 6.3.5.4). Catalysed by asparagine synthase (glutamine-hydrolysing): CCASEI_05355.
- ITP <=> IMP. ITP + H2O <=> IMP + Diphosphate (R00720, EC 3.6.1.66). Catalysed by XTP/dITP diphosphohydrolase: CCASEI_11400.
- ITP <=> IDP. ATP + IDP <=> ADP + ITP (R00722, EC 2.7.4.6). Catalysed by nucleoside-diphosphate kinase: ndk.
- Ethanol <=> Acetaldehyde. Ethanol + NAD+ <=> Acetaldehyde + NADH + H+ (R00754, EC 1.1.1.1). Catalysed by alcohol dehydrogenase, propanol-preferring: CCASEI_13985.
- Mannitol <=> D-Fructose. Mannitol + NAD+ <=> D-Fructose + NADH + H+ (R00868, EC 1.1.1.67). Catalysed by mannitol 2-dehydrogenase: CCASEI_05580.
- Dolichyl phosphate D-mannose <=> GDP-mannose + Dolichyl phosphate. GDP-mannose + Dolichyl phosphate <=> GDP + Dolichyl phosphate D-mannose (R01009, EC 2.4.1.83). Catalysed by dolichol-phosphate mannosyltransferase: CCASEI_07155.
- D-Ribose <=> D-Ribose 5-phosphate. ATP + D-Ribose <=> ADP + D-Ribose 5-phosphate (R01051, EC 2.7.1.15). Catalysed by ribokinase: CCASEI_03990.
- O-Acetyl-L-homoserine <=> L-Homocysteine. O-Acetyl-L-homoserine + Hydrogen sulfide <=> L-Homocysteine + Acetate (R01287, EC 2.5.1.49). Catalysed by O-acetylhomoserine (thiol)-lyase: CCASEI_03315.
- 5-Methylcytosine <=> Thymine. 5-Methylcytosine + H2O <=> Thymine + Ammonia (R01411, EC 3.5.4.1). Catalysed by cytosine/creatinine deaminase: CCASEI_00530; cytosine/creatinine deaminase: CCASEI_00495.
- Deoxycytidine <=> dCMP. dCMP + H2O <=> Deoxycytidine + Orthophosphate (R01664, EC 3.1.3.5). Catalysed by 5'-nucleotidase: CCASEI_06805; 5'-nucleotidase: CCASEI_05070.
- (R)-S-Lactoylglutathione <=> (R)-Lactate. (R)-S-Lactoylglutathione + H2O <=> Glutathione + (R)-Lactate (R01736, EC 3.1.2.6). Catalysed by hydroxyacylglutathione hydrolase: CCASEI_06835.
- O-Acetyl-L-homoserine <=> L-Homoserine. Acetyl-CoA + L-Homoserine <=> CoA + O-Acetyl-L-homoserine (R01776, EC 2.3.1.31). Catalysed by homoserine O-acetyltransferase/O-succinyltransferase: metX.
- Quinate <=> 3-Dehydroquinate. Quinate + NAD+ <=> 3-Dehydroquinate + NADH + H+ (R01872, EC 1.1.1.24). Catalysed by quinate/shikimate dehydrogenase (NAD+): CCASEI_03735.
- O-Acetyl-L-homoserine <=> L-Homocysteine. O-Acetyl-L-homoserine + Thiosulfate + Thioredoxin + H+ <=> L-Homocysteine + Sulfite + Thioredoxin disulfide + Acetate (R02026). Catalysed by cystathionine gamma-synthase: CCASEI_11100; O-acetylhomoserine (thiol)-lyase: CCASEI_03315.
- Imidazole-4-acetaldehyde <=> Imidazole-4-acetate. Imidazole-4-acetaldehyde + NAD+ + H2O <=> Imidazole-4-acetate + NADH + H+ (R04065, EC 1.2.1.3). Catalysed by aldehyde dehydrogenase (NAD+): CCASEI_03125.
- Nicotinamide-beta-riboside <=> Nicotinamide D-ribonucleotide. Nicotinamide D-ribonucleotide + H2O <=> Nicotinamide-beta-riboside + Orthophosphate (R02323, EC 3.1.3.5). Catalysed by 5'-nucleotidase: CCASEI_06805; 5'-nucleotidase: CCASEI_05070.
- Nicotinamide D-ribonucleotide <=> NAD+. NAD+ + H2O <=> AMP + Nicotinamide D-ribonucleotide (R00103, EC 3.6.1.22). Catalysed by NAD+ diphosphatase: CCASEI_10630.
- Nicotinamide D-ribonucleotide <=> NAD+. ATP + Nicotinamide D-ribonucleotide <=> Diphosphate + NAD+ (R00137, EC 2.7.7.18). Catalysed by nicotinate-nucleotide adenylyltransferase: CCASEI_04285.
- Nicotinamide D-ribonucleotide <=> Nicotinate D-ribonucleotide. Nicotinamide D-ribonucleotide + H2O <=> Nicotinate D-ribonucleotide + Ammonia (R02322, EC 3.5.1.42). Catalysed by nicotinamide-nucleotide amidase: CCASEI_06290.
- Deoxyuridine <=> dUMP. dUMP + H2O <=> Deoxyuridine + Orthophosphate (R02102, EC 3.1.3.5). Catalysed by 5'-nucleotidase: CCASEI_06805; 5'-nucleotidase: CCASEI_05070.
- beta-D-Fructose 6-phosphate <=> alpha-D-Glucose 6-phosphate. alpha-D-Glucose 6-phosphate <=> beta-D-Fructose 6-phosphate (R02740, EC 5.3.1.9). Catalysed by glucose-6-phosphate isomerase: pgi.
- 2-Deoxy-D-ribose 5-phosphate <=> D-Glyceraldehyde 3-phosphate. 2-Deoxy-D-ribose 5-phosphate <=> D-Glyceraldehyde 3-phosphate + Acetaldehyde (R01066, EC 4.1.2.4). Catalysed by deoxyribose-phosphate aldolase: CCASEI_02125.
- 2-Deoxy-D-ribose 5-phosphate <=> Deoxyribose. 2-Deoxy-D-ribose 5-phosphate + ADP <=> Deoxyribose + ATP (R02750, EC 2.7.1.15). Catalysed by ribokinase: CCASEI_03990.
- 3-Oxoacyl-[acyl-carrier protein] <=> (3R)-3-Hydroxyacyl-[acyl-carrier protein]. (3R)-3-Hydroxyacyl-[acyl-carrier protein] + NADP+ <=> 3-Oxoacyl-[acyl-carrier protein] + NADPH + H+ (R02767, EC 1.1.1.100). Catalysed by 3-oxoacyl-[acyl-carrier protein] reductase: CCASEI_09950.
- UDP-N-acetylmuramoyl-L-alanine <=> UDP-N-acetylmuramoyl-L-alanyl-D-glutamate. ATP + UDP-N-acetylmuramoyl-L-alanine + D-Glutamate <=> ADP + Orthophosphate + UDP-N-acetylmuramoyl-L-alanyl-D-glutamate (R02783, EC 6.3.2.9). Catalysed by UDP-N-acetylmuramoylalanine--D-glutamate ligase: murD (CCASEI_05500).
- UDP-N-acetylmuramoyl-L-alanyl-gamma-D-glutamyl-L-lysine <=> UDPMurNAc(oyl-L-Ala-D-gamma-Glu-L-Lys-D-Ala-D-Ala). ATP + UDP-N-acetylmuramoyl-L-alanyl-gamma-D-glutamyl-L-lysine + D-Alanyl-D-alanine <=> ADP + Orthophosphate + UDPMurNAc(oyl-L-Ala-D-gamma-Glu-L-Lys-D-Ala-D-Ala) (R04573, EC 6.3.2.10). Catalysed by UDP-N-acetylmuramoyl-tripeptide--D-alanyl-D-alanine ligase: CCASEI_05490.
- UDPMurNAc(oyl-L-Ala-D-gamma-Glu-L-Lys-D-Ala-D-Ala) <=> MurAc(oyl-L-Ala-D-gamma-Glu-L-Lys-D-Ala-D-Ala)-diphospho-undecaprenol. UDPMurNAc(oyl-L-Ala-D-gamma-Glu-L-Lys-D-Ala-D-Ala) + di-trans,poly-cis-Undecaprenyl phosphate <=> UMP + MurAc(oyl-L-Ala-D-gamma-Glu-L-Lys-D-Ala-D-Ala)-diphospho-undecaprenol (R05629, EC 2.7.8.13). Catalysed by phospho-N-acetylmuramoyl-pentapeptide-transferase: mraY.
- MurAc(oyl-L-Ala-D-gamma-Glu-L-Lys-D-Ala-D-Ala)-diphospho-undecaprenol <=> Undecaprenyl-diphospho-N-acetylmuramoyl-(N-acetylglucosamine)-L-alanyl-gamma-D-glutamyl-L-lysyl-D-alanyl-D-alanine. MurAc(oyl-L-Ala-D-gamma-Glu-L-Lys-D-Ala-D-Ala)-diphospho-undecaprenol + UDP-N-acetyl-alpha-D-glucosamine <=> Undecaprenyl-diphospho-N-acetylmuramoyl-(N-acetylglucosamine)-L-alanyl-gamma-D-glutamyl-L-lysyl-D-alanyl-D-alanine + UDP (R05662, EC 2.4.1.227). Catalysed by UDP-N-acetylglucosamine--N-acetylmuramyl-(pentapeptide) pyrophosphoryl-undecaprenol N-acetylglucosamine transferase: murG.
- Undecaprenyl-diphospho-N-acetylmuramoyl-(N-acetylglucosamine)-L-alanyl-gamma-D-glutamyl-L-lysyl-D-alanyl-D-alanine <=> Undecaprenyl-diphospho-N-acetylmuramoyl-(N-acetylglucosamine)-L-alanyl-D-isoglutaminyl-L-lysyl-D-alanyl-D-alanine. ATP + Undecaprenyl-diphospho-N-acetylmuramoyl-(N-acetylglucosamine)-L-alanyl-gamma-D-glutamyl-L-lysyl-D-alanyl-D-alanine + Ammonia <=> ADP + Orthophosphate + Undecaprenyl-diphospho-N-acetylmuramoyl-(N-acetylglucosamine)-L-alanyl-D-isoglutaminyl-L-lysyl-D-alanyl-D-alanine (R05030, EC 6.3.5.13). Catalysed by lipid II isoglutaminyl synthase (glutamine-hydrolysing): CCASEI_01700; lipid II isoglutaminyl synthase (glutamine-hydrolysing): CCASEI_01695.
- XTP <=> Xanthosine 5'-phosphate. XTP + H2O <=> Xanthosine 5'-phosphate + Diphosphate (R02720, EC 3.6.1.66). Catalysed by XTP/dITP diphosphohydrolase: CCASEI_11400.
- Pantetheine <=> Pantetheine 4'-phosphate. ATP + Pantetheine <=> ADP + Pantetheine 4'-phosphate (R02971, EC 2.7.1.33). Catalysed by type I pantothenate kinase: CCASEI_09595.
- 3-Mercaptolactate <=> Mercaptopyruvate. 3-Mercaptolactate + NAD+ <=> Mercaptopyruvate + NADH + H+ (R03104, EC 1.1.1.27). Catalysed by L-lactate dehydrogenase: ldh.
- UDP-N-acetylmuramoyl-L-alanine <=> UDP-N-acetylmuramate. ATP + UDP-N-acetylmuramate + L-Alanine <=> ADP + Orthophosphate + UDP-N-acetylmuramoyl-L-alanine (R03193, EC 6.3.2.8). Catalysed by UDP-N-acetylmuramate--alanine ligase: murC (CCASEI_05515).
- O-Acetyl-L-homoserine <=> L-Cystathionine. O-Acetyl-L-homoserine + L-Cysteine <=> L-Cystathionine + Acetate (R03217, EC 2.5.1.48). Catalysed by cystathionine gamma-synthase: CCASEI_11100.
- 4-Trimethylammoniobutanal <=> 4-Trimethylammoniobutanoate. 4-Trimethylammoniobutanal + NAD+ + H2O <=> 4-Trimethylammoniobutanoate + NADH + H+ (R03283, EC 1.2.1.3). Catalysed by aldehyde dehydrogenase (NAD+): CCASEI_03125.
- 2-Carboxy-2,5-dihydro-5-oxofuran-2-acetate <=> 3-Carboxy-cis,cis-muconate (R03307, EC 5.5.1.2). Catalysed by 3-carboxy-cis,cis-muconate cycloisomerase: CCASEI_03720.
- 3-Carboxy-cis,cis-muconate <=> 3,4-Dihydroxybenzoate. 3,4-Dihydroxybenzoate + Oxygen <=> 3-Carboxy-cis,cis-muconate (R01631, EC 1.13.11.3). Catalysed by protocatechuate 3,4-dioxygenase, alpha subunit: CCASEI_03715; protocatechuate 3,4-dioxygenase, beta subunit: CCASEI_03710.
- 2-Carboxy-2,5-dihydro-5-oxofuran-2-acetate <=> 2-Oxo-2,3-dihydrofuran-5-acetate. 2-Carboxy-2,5-dihydro-5-oxofuran-2-acetate <=> 2-Oxo-2,3-dihydrofuran-5-acetate + CO2 (R03470, EC 4.1.1.44). Catalysed by 4-carboxymuconolactone decarboxylase: CCASEI_03725.
- Carbamate <=> Carbamoyl phosphate. ATP + Carbamate <=> ADP + Carbamoyl phosphate (R01395, EC 6.3.5.5). Catalysed by carbamoyl-phosphate synthase large subunit: carB; carbamoyl-phosphate synthase small subunit: CCASEI_07615.
- D-Allose 6-phosphate <=> D-Allulose 6-phosphate (R09030, EC 5.3.1.6). Catalysed by ribose 5-phosphate isomerase B: CCASEI_11075.
- L-Selenocysteine <=> L-Alanine + Hydrogen selenide. L-Selenocysteine + Reduced acceptor <=> Hydrogen selenide + L-Alanine + Acceptor (R03599, EC 4.4.1.16). Catalysed by cysteine desulfurase / selenocysteine lyase: CCASEI_07405.
- Hydrogen selenide <=> Selenophosphoric acid. ATP + Hydrogen selenide + H2O <=> AMP + Selenophosphoric acid + Orthophosphate (R03595, EC 2.7.9.3). Catalysed by selenide, water dikinase: CCASEI_09145.
- Selenophosphoric acid <=> L-Selenocysteinyl-tRNA(Sec). L-Seryl-tRNA(Sec) + Selenophosphoric acid <=> L-Selenocysteinyl-tRNA(Sec) + Orthophosphate (R08219, EC 2.9.1.1). Catalysed by L-seryl-tRNA(Ser) seleniumtransferase: CCASEI_09140.
- Phylloquinone <=> Phylloquinol. Phylloquinone + NADH + H+ <=> Phylloquinol + NAD+ (R03816, EC 1.6.5.2). Catalysed by NAD(P)H dehydrogenase (quinone): CCASEI_07780.
- Glutaminyl-tRNA <=> L-Glutamyl-tRNA(Gln). Glutaminyl-tRNA + L-Glutamate + Orthophosphate + ADP <=> L-Glutamyl-tRNA(Gln) + L-Glutamine + ATP + H2O (R03905, EC 6.3.5.7). Catalysed by aspartyl-tRNA(Asn)/glutamyl-tRNA(Gln) amidotransferase subunit A: gatA (CCASEI_08465); aspartyl-tRNA(Asn)/glutamyl-tRNA(Gln) amidotransferase subunit B: gatB (CCASEI_08420); aspartyl-tRNA(Asn)/glutamyl-tRNA(Gln) amidotransferase subunit C: gatC (CCASEI_08470).
- 3-Hydroxyisovaleryl-CoA <=> 3-Methylcrotonyl-CoA. 3-Hydroxyisovaleryl-CoA <=> 3-Methylcrotonyl-CoA + H2O (R04137, EC 4.2.1.17). Catalysed by enoyl-CoA hydratase: CCASEI_04165.
- (2S,3S)-3-Hydroxy-2-methylbutanoyl-CoA <=> 2-Methylbut-2-enoyl-CoA. (2S,3S)-3-Hydroxy-2-methylbutanoyl-CoA <=> 2-Methylbut-2-enoyl-CoA + H2O (R04204, EC 4.2.1.17). Catalysed by enoyl-CoA hydratase: CCASEI_04165.
- GM3 <=> Lactosylceramide. Lactosylceramide + N-Acetylneuraminate <=> GM3 + H2O (R03491, EC 3.2.1.18). Catalysed by sialidase-1: CCASEI_03525.
- Phenylpropanoate <=> cis-3-(Carboxy-ethyl)-3,5-cyclo-hexadiene-1,2-diol. Phenylpropanoate + Oxygen + NADH + H+ <=> cis-3-(Carboxy-ethyl)-3,5-cyclo-hexadiene-1,2-diol + NAD+ (R06782, EC 1.14.12.19). Catalysed by 3-phenylpropionate/trans-cinnamate dioxygenase ferredoxin reductase component: CCASEI_11950.
- 5-Hydroxyindoleacetaldehyde <=> 5-Hydroxyindoleacetate. 5-Hydroxyindoleacetaldehyde + NAD+ + H2O <=> 5-Hydroxyindoleacetate + H+ + NADH (R04903, EC 1.2.1.3). Catalysed by aldehyde dehydrogenase (NAD+): CCASEI_03125.
- L-Selenocysteine <=> L-Selenocystathionine. O-Phosphorylhomoserine + L-Selenocysteine <=> L-Selenocystathionine + Orthophosphate (R04944, EC 2.5.1.48). Catalysed by cystathionine gamma-synthase: CCASEI_11100.
- L-Selenocystathionine <=> Selenohomocysteine. L-Selenocystathionine + H2O <=> Selenohomocysteine + Ammonia + Pyruvate (R04941, EC 4.4.1.13). Catalysed by cysteine-S-conjugate beta-lyase: CCASEI_04410.
- Selenohomocysteine <=> L-Selenomethionine. Selenohomocysteine + 5-Methyltetrahydropteroyltri-L-glutamate <=> L-Selenomethionine + Tetrahydropteroyltri-L-glutamate (R09365, EC 2.1.1.14). Catalysed by 5-methyltetrahydropteroyltriglutamate--homocysteine methyltransferase: CCASEI_00750, CCASEI_05650.
- L-Selenomethionine <=> Selenomethionyl-tRNA(Met). ATP + L-Selenomethionine + tRNA(Met) <=> AMP + Diphosphate + Selenomethionyl-tRNA(Met) (R04773, EC 6.1.1.10). Catalysed by methionyl-tRNA synthetase: CCASEI_09930.
- L-Selenocysteine <=> L-Selenocystathionine. O-Succinyl-L-homoserine + L-Selenocysteine <=> L-Selenocystathionine + Succinate (R04946, EC 2.5.1.48). Catalysed by cystathionine gamma-synthase: CCASEI_11100.
- trans-3-Chloroacrylic acid <=> trans-3-Chloroallyl aldehyde. trans-3-Chloroallyl aldehyde + H2O <=> trans-3-Chloroacrylic acid + 2 H+ (R05237, EC 1.2.1.3). Catalysed by aldehyde dehydrogenase (NAD+): CCASEI_03125.
- trans-3-Chloroallyl aldehyde <=> trans-3-Chloro-2-propene-1-ol. trans-3-Chloro-2-propene-1-ol + NAD+ <=> trans-3-Chloroallyl aldehyde + NADH + H+ (R05233, EC 1.1.1.1). Catalysed by alcohol dehydrogenase, propanol-preferring: CCASEI_13985.
- cis-3-Chloroacrylic acid <=> cis-3-Chloroallyl aldehyde. cis-3-Chloroallyl aldehyde + H2O <=> cis-3-Chloroacrylic acid + 2 H+ (R05238, EC 1.2.1.3). Catalysed by aldehyde dehydrogenase (NAD+): CCASEI_03125.
- cis-3-Chloroallyl aldehyde <=> cis-3-Chloro-2-propene-1-ol. cis-3-Chloro-2-propene-1-ol + NAD+ <=> cis-3-Chloroallyl aldehyde + NADH + H+ (R05234, EC 1.1.1.1). Catalysed by alcohol dehydrogenase, propanol-preferring: CCASEI_13985.
- Chloroacetic acid <=> Chloroacetaldehyde. Chloroacetaldehyde + NAD+ + H2O <=> Chloroacetic acid + NADH + H+ (R05286, EC 1.2.1.3). Catalysed by aldehyde dehydrogenase (NAD+): CCASEI_03125.
- 2-Chloromaleylacetate <=> 2-Maleylacetate. 2-Chloromaleylacetate + NADH <=> 2-Maleylacetate + NAD+ + Cl- (R05355, EC 1.3.1.32). Catalysed by maleylacetate reductase: CCASEI_13840.
- L-Allothreonine <=> Glycine. L-Allothreonine <=> Glycine + Acetaldehyde (R06171, EC 4.1.2.48). Catalysed by threonine aldolase: CCASEI_00570.
- (R)-Lipoate <=> Lipoyl-AMP. ATP + (R)-Lipoate <=> Diphosphate + Lipoyl-AMP (R07770, EC 6.3.1.20). Catalysed by lipoate---protein ligase: CCASEI_06570.
- (S)-2-Aminobutanoate <=> 2-Oxobutanoate. (S)-2-Aminobutanoate + 2-Oxoglutarate <=> 2-Oxobutanoate + L-Glutamate (R10991, EC 2.6.1.42). Catalysed by branched-chain amino acid aminotransferase: CCASEI_05335.
- (R)-Lipoate <=> Enzyme N6-(lipoyl)lysine. ATP + (R)-Lipoate + [Lipoyl-carrier protein]-L-lysine <=> Protein N6-(lipoyl)lysine + AMP + Diphosphate (R11143, EC 6.3.1.20). Catalysed by lipoate---protein ligase: CCASEI_06570.
- (R)-Lipoate <=> Lipoylprotein. ATP + (R)-Lipoate + Glycine cleavage system H <=> Lipoylprotein + AMP + Diphosphate (R12433, EC 6.3.1.20). Catalysed by lipoate---protein ligase: CCASEI_06570.
- Dihydrolipoate <=> Dihydrolipoyl-AMP. ATP + Dihydrolipoate <=> Dihydrolipoyl-AMP + Diphosphate (R12434). Catalysed by lipoate---protein ligase: CCASEI_06570.

Other genes on the map
- CCASEI_08645: F0F1 ATP synthase subunit A [K02108]
- CCASEI_08635: ATP synthase B chain [K02109]
- CCASEI_08640: F0F1 ATP synthase subunit C [K02110]
- CCASEI_08625: F0F1 ATP synthase subunit alpha [K02111; EC 7.1.2.2, 7.2.2.1]
- CCASEI_08615: F0F1 ATP synthase subunit beta [K02112; EC 7.1.2.2, 7.2.2.1]
- CCASEI_08630: F0F1 ATP synthase subunit delta [K02113]
- atpC (CCASEI_08610): F0F1 ATP synthase subunit epsilon [K02114]
- CCASEI_08620: F0F1 ATP synthase subunit gamma [K02115]
- CCASEI_11460: cytochrome C oxidase subunit I [K02274; EC 7.1.1.9]
- CCASEI_05360: cytochrome C oxidase subunit II [K02275; EC 7.1.1.9]
- CCASEI_05370: cytochrome c oxidase subunit III [K02276; EC 7.1.1.9]
- CCASEI_12425: glucosamine-6-phosphate isomerase [K02564; EC 3.5.99.6]
- CCASEI_05480: penicillin-binding protein [K03587; EC 3.4.16.4]
- CCASEI_07115: NADH dehydrogenase [K03885; EC 1.6.5.9]
- CCASEI_05375: ubiquinol-cytochrome c reductase cytochrome C subunit [K03889; EC 7.1.1.8]
- CCASEI_05380: ubiquinol-cytochrome c reductase iron-sulfur protein [K03890; EC 7.1.1.8]
- CCASEI_05385: ubiquinol-cytochrome c reductase cytochrome b subunit [K03891; EC 7.1.1.8]
- CCASEI_00800: penicillin-binding protein 2 [K05364]
- CCASEI_03405: D-alanyl-D-alanine carboxypeptidase [K07258; EC 3.4.16.4]
- CCASEI_12605: D-alanyl-D-alanine carboxypeptidase [K07259; EC 3.4.16.4, 3.4.21.-]
- CCASEI_01370: arabinofuranosyl transferase A [K13686; EC 2.4.2.46]
- CCASEI_13185: hypothetical protein [K13687; EC 2.4.2.-]
- CCASEI_05365: hypothetical protein [K27109; EC 7.1.1.9]

Modules complete in this genome
- Valine/isoleucine biosynthesis, pyruvate => valine / 2-oxobutanoate => isoleucine (M00019)
- Serine biosynthesis, glycerate-3P => serine (M00020)
- Cysteine biosynthesis, serine => cysteine (M00021)
- Tryptophan biosynthesis, chorismate => tryptophan (M00023)
- C10-C20 isoprenoid biosynthesis, bacteria (M00364)
- C10-C20 isoprenoid biosynthesis, archaea (M00365)
- Histidine biosynthesis, PRPP => histidine (M00026)
- Ornithine biosynthesis, glutamate => ornithine (M00028)
- De novo purine biosynthesis, PRPP + glutamine => IMP (M00048)
- Adenine ribonucleotide biosynthesis, IMP => ADP,ATP (M00049)
- Guanine ribonucleotide biosynthesis, IMP => GDP,GTP (M00050)
- Pyrimidine ribonucleotide biosynthesis, UMP => UDP/UTP,CDP/CTP (M00052)
- Deoxyribonucleotide biosynthesis, ADP/GDP/CDP/UDP => dATP/dGTP/dCTP/dUTP (M00053)
- beta-Oxidation, acyl-CoA synthesis (M00086)
- C1-unit interconversion, prokaryotes (M00140)
- Histidine degradation, histidine => N-formiminoglutamate => glutamate (M00045)
- Citrate cycle, first carbon oxidation, oxaloacetate => 2-oxoglutarate (M00010)
- Citrate cycle, second carbon oxidation, 2-oxoglutarate => oxaloacetate (M00011)
- Glycolysis, core module involving three-carbon compounds (M00002)
- Gluconeogenesis, oxaloacetate => fructose-6P (M00003)
- Pentose phosphate pathway (Pentose phosphate cycle) (M00004)
- PRPP biosynthesis, ribose-5P => PRPP (M00005)
- Pentose phosphate pathway, oxidative phase, glucose-6P => ribulose-5P (M00006)
- Glycolysis (Embden-Meyerhof pathway), glucose => pyruvate (M00001)
- NAD biosynthesis, aspartate => quinolinate => NAD (M00115)
- Pentose phosphate pathway, non-oxidative phase, fructose-6P => ribose-5P (M00007)
- Citrate cycle (TCA cycle, Krebs cycle) (M00009)
- Proline biosynthesis, glutamate => proline (M00015)
- Lysine biosynthesis, succinyl-DAP pathway, aspartate => lysine (M00016)
- Methionine biosynthesis, aspartate => homoserine => methionine (M00017)
- Threonine biosynthesis, aspartate => homoserine => threonine (M00018)
- Coenzyme A biosynthesis, pantothenate => CoA (M00120)
- C5 isoprenoid biosynthesis, non-mevalonate pathway (M00096)
- Cytochrome bc1 complex respiratory unit (M00151)
- Cytochrome c oxidase, prokaryotes (M00155)
- UDP-Glc biosynthesis, Glc => UDP-Glc (M00549)
- Betaine biosynthesis, choline => betaine (M00555)
- Glycine cleavage system (M00621)
- Isoleucine biosynthesis, threonine => 2-oxobutanoate => isoleucine (M00570)
- F-type ATPase, prokaryotes and chloroplasts (M00157)
- Phosphate acetyltransferase-acetate kinase pathway, acetyl-CoA => acetate (M00579)
- Leucine biosynthesis, 2-oxoisovalerate => 2-oxoisocaproate (M00432)
- Fatty acid biosynthesis, elongation (M00083)
- CAM (Crassulacean acid metabolism), dark (M00168)
- Pyruvate oxidation, pyruvate => acetyl-CoA (M00307)
- Arginine biosynthesis, ornithine => arginine (M00844)
- dTDP-L-Rha biosynthesis, Glc-1P => dTDP-L-Rha (M00793)
- Lipoic acid biosynthesis, plants and bacteria, octanoyl-ACP => dihydrolipoyl-E2/H (M00881)
- Pyrimidine deoxyribonucleotide biosynthesis, UDP => dTTP (M00938)
- Proline degradation, proline => glutamate (M00970)
- Heme biosynthesis, bacteria, glutamyl-tRNA => coproporphyrin III => heme (M00926)
- UDP-GlcNAc biosynthesis, prokaryotes, Fru-6P => UDP-GlcNAc (M00909)
- Thiamine salvage pathway, HMP/HET => TMP (M00899)
- UDP-MurNAc biosynthesis, Fru-6P => UDP-MurNAc (M00995)
- Galactofuranan biosynthesis, decaprenyl phosphate + UDP-GlcNAc (+ dTDP-Rha/UDP-Galf) => GL-5 (M00888)
- UDP-ManNAcA biosynthesis, UDP-GlcNAc => UDP-ManNAcA (M01014)
- Mycolic acid biosynthesis, meromycolic acid + alpha-carboxyacyl-CoA + trehalose => TMM => TDM/mAGP/GMM (M00887)
- UDP-Galf biosynthesis, UDP-Glc => UDP-Galf (M01004)
- Methylcitrate cycle (M00982)
- GDP-Man biosynthesis, Fru-6P => GDP-Man (M01000)

Related pathways
- Glycolysis / Gluconeogenesis; Citrate cycle (TCA cycle); Pentose phosphate pathway; Pentose and glucuronate interconversions; Fructose and mannose metabolism; Galactose metabolism; Ascorbate and aldarate metabolism; Fatty acid biosynthesis; Fatty acid degradation; Ubiquinone and other terpenoid-quinone biosynthesis; Oxidative phosphorylation; Arginine biosynthesis; Purine metabolism; Pyrimidine metabolism; Alanine, aspartate and glutamate metabolism; Glycine, serine and threonine metabolism; Monobactam biosynthesis; Cysteine and methionine metabolism; Valine, leucine and isoleucine degradation; Valine, leucine and isoleucine biosynthesis; Lysine biosynthesis; Lysine degradation; Arginine and proline metabolism; Carbapenem biosynthesis; Histidine metabolism; Tyrosine metabolism; Phenylalanine metabolism; Chlorocyclohexane and chlorobenzene degradation; Benzoate degradation; Tryptophan metabolism; Phenylalanine, tyrosine and tryptophan biosynthesis; Novobiocin biosynthesis; beta-Alanine metabolism; Taurine and hypotaurine metabolism; Selenocompound metabolism; Cyanoamino acid metabolism; D-Amino acid metabolism; Glutathione metabolism; Starch and sucrose metabolism; Other glycan degradation; Other types of O-glycan biosynthesis; Mannose type O-glycan biosynthesis; Amino sugar and nucleotide sugar metabolism; Streptomycin biosynthesis; Polyketide sugar unit biosynthesis; Acarbose and validamycin biosynthesis; O-Antigen nucleotide sugar biosynthesis; O-Antigen repeat unit biosynthesis; Exopolysaccharide biosynthesis; Peptidoglycan biosynthesis; Teichoic acid biosynthesis; Glycerolipid metabolism; Inositol phosphate metabolism; Glycerophospholipid metabolism; Sphingolipid metabolism; Pyruvate metabolism; Toluene degradation; Chloroalkane and chloroalkene degradation; Naphthalene degradation; Aminobenzoate degradation; Glyoxylate and dicarboxylate metabolism; Nitrotoluene degradation; Propanoate metabolism; Styrene degradation; Butanoate metabolism; C5-Branched dibasic acid metabolism; One carbon pool by folate; Methane metabolism; Thiamine metabolism; Riboflavin metabolism; Vitamin B6 metabolism; Nicotinate and nicotinamide metabolism; Pantothenate and CoA biosynthesis; Biotin metabolism; Lipoic acid metabolism; Folate biosynthesis; Porphyrin metabolism; Terpenoid backbone biosynthesis; Carotenoid biosynthesis; Pinene, camphor and geraniol degradation; Nitrogen metabolism; Sulfur metabolism; Biosynthesis of various antibiotics
